Organism: Saccharomyces cerevisiae
Category: Metabolite Pathway / Metabolic

Description
The biosynthesis of cardiolipin (CL) begins in the endoplasmic reticulum. Glycerone phosphate interacts with an NADPH resulting in the release of NADP and glycerol 3-phosphate. Glycerol 3-phosphate reacts with glycerol-3-phosphate O-acyltransferase resulting in the release of 1-acyl-sn-glycerol 3-phosphate (lysophosphatidic acid or LysoPA). The resulting compound reacts with an acyl-CoA via lysophosphatidate acyltransferase, resulting in the release of a phosphatidic acid (PA or 1,2-diacyl-sn-glycerol 3-phosphate). Phosphatidic acid is transported to the mitochondrial outer membrane. Once in, it gets transported into the mitochondrial inner membrane. The phosphatidic acid reacts with cytidine triphosphate through a phosphatidate cytidyltransferase resulting in the release of a CDP-diacylglycerol (CDP-DG). The resulting compound reacts with a glycerol 3-phosphate through a CDP-diacylglycerol-glycerol-3-phosphate 3-phosphatidyltransferase resulting in the release of cytidine monophosphate and phosphatidylglycerophosphate (PGP). PGP reacts with phosphatidylglycerophosphatase GEP4 resulting in the release of phosphatidylglycerol (PG). PG reacts with a CDP-DG through a cardiolipin synthase resulting in the release of CL and cytidine monophosphate. Cardiolipin remodelling begins with the removal of an acyl chain to form 1-monolysocardiolipin (1-MLCL) via the lipase Cld1p. This is followed by the enzyme Taz1p transferring an acyl chain from a phospholipid (e.g. phosphatidylcholine) to reform cardiolipin.

Steps
1. Hydrogen Ion + Glycerone phosphate + NADPH => NADP + Glycerol 3-phosphate
2. (2E)-Hexadecenoyl-CoA + Glycerol 3-phosphate => Coenzyme A + 1-palmitoylglycerol 3-phosphate; enzyme: Glycerol-3-phosphate O-acyltransferase (GPT2, SCT1)
3. Palmityl-CoA + 1-palmitoylglycerol 3-phosphate => Coenzyme A + PA(15:1(11Z)/15:1(9Z)); enzyme: oleoyl-CoA: lysophosphatidate acyltransferase (LOA1, ALE1, TGL4, SLC1, TGL5)
4. Transport: PA(15:1(11Z)/15:1(9Z)) [Endoplasmic Reticulum] => PA(15:1(11Z)/15:1(9Z)) [Mitochondrial Outer Membrane]; transporter: ERMES COMPLEX (MMM1, MDM12, MDM10, MDM34)
5. Transport: PA(15:1(11Z)/15:1(9Z)) [Mitochondrial Outer Membrane] => PA(15:1(11Z)/15:1(9Z)) [Inner Membrane]; transporter: Ups1/Mdm35p heterodimer (UPS1, MDM35)
6. Cytidine triphosphate + PA(15:1(11Z)/15:1(9Z)) + Hydrogen Ion => CDP-DG(15:1(11Z)/15:1(9Z)) + Pyrophosphate; enzyme: Phosphatidate cytidylyltransferase (CDS1, TAM41); EC 2.7.7.41
7. CDP-DG(15:1(11Z)/15:1(9Z)) + Glycerol 3-phosphate => Cytidine monophosphate + Hydrogen Ion + PGP(15:1(11Z)/15:1(9Z)); enzyme: CDP-diacylglycerol--glycerol-3-phosphate 3-phosphatidyltransferase (PGS1); EC 2.7.8.5
8. Water + PGP(15:1(11Z)/15:1(9Z)) => PG(15:1(11Z)/15:1(9Z)) + Phosphate; enzyme: Phosphatidylglycerophosphatase GEP4, mitochondrial (GEP4); EC 3.1.3.27
9. PG(15:1(11Z)/15:1(9Z)) + CDP-DG(18:1(9Z)/24:1(9Z)) => Cytidine monophosphate + CL(15:1(11Z)/15:1(9Z)/18:1(9Z)/24:1(9Z)) + Hydrogen Ion; enzyme: Cardiolipin synthase (CMP-forming) (CRD1); EC 2.7.8.41
10. CL(15:1(11Z)/15:1(9Z)/18:1(9Z)/24:1(9Z)) => CL(15:1(11Z)/15:1(9Z)/18:1(9Z)/24:1(9Z)) (the change is not specified)
11. CL(15:1(11Z)/15:1(9Z)/18:1(9Z)/24:1(9Z)) => 1-MLCL(0:0/16:0/16:0/16:0); enzyme: lipase Cldp1 (CENPK1137D_3078)
12. 1-MLCL(0:0/16:0/16:0/16:0) => 2-MLCL(16:0/16:0/16:0/0:0)
13. 2-MLCL(16:0/16:0/16:0/0:0) => 2-MLCL(16:0/16:0/16:0/0:0) (the change is not specified)
14. 2-MLCL(16:0/16:0/16:0/0:0) => CL(15:1(11Z)/15:1(9Z)/18:1(9Z)/24:1(9Z)); enzyme: transacylase Taz1p (CENPK1137D_1833)

Proteins
Glycerol-3-phosphate O-acyltransferase 2 (GPT2, P36148); Glycerol-3-phosphate O-acyltransferase 1 (SCT1, P32784); acyl-CoA:lyso-phospholipid acyltransferase (ALE1, Q08548); Probable 1-acyl-sn-glycerol-3-phosphate acyltransferase (SLC1, P33333); Lipase 4 (TGL4, P36165); Lysophosphatidic acid:oleoyl-CoA acyltransferase 1 (LOA1, Q06508); Lipase 5 (TGL5, Q12043); CDP-diacylglycerol--glycerol-3-phosphate 3-phosphatidyltransferase (PGS1, P25578); Phosphatidate cytidylyltransferase, mitochondrial (TAM41, P53230); Phosphatidylglycerophosphatase GEP4, mitochondrial (GEP4, P38812); Protein UPS1, mitochondrial (UPS1, Q05776); Mitochondrial distribution and morphology protein 34 (MDM34, P53083); Phosphatidate cytidylyltransferase (CDS1, P38221); Mitochondrial distribution and morphology protein 35 (MDM35, O60200); Maintenance of mitochondrial morphology protein 1 (MMM1, P41800); Mitochondrial distribution and morphology protein 10 (MDM10, P18409); Mitochondrial distribution and morphology protein 12 (MDM12, Q92328); Cardiolipin synthase (CMP-forming) (CRD1, Q07560); lipase Cldp1 (CENPK1137D_3078, N1P9W4); transacylase Taz1p (CENPK1137D_1833, N1NWI7)

Metabolites
(2E)-Hexadecenoyl-CoA; 1-MLCL(0:0/16:0/16:0/16:0); 1-palmitoylglycerol 3-phosphate; 2-MLCL(16:0/16:0/16:0/0:0); CDP-DG(15:1(11Z)/15:1(9Z)); CDP-DG(18:1(9Z)/24:1(9Z)); CL(15:1(11Z)/15:1(9Z)/18:1(9Z)/24:1(9Z)); Coenzyme A; Cytidine monophosphate; Cytidine triphosphate; Glycerol 3-phosphate; Glycerone phosphate; Hydrogen Ion; NADP; NADPH; PA(15:1(11Z)/15:1(9Z)); PG(15:1(11Z)/15:1(9Z)); PGP(15:1(11Z)/15:1(9Z)); Palmityl-CoA; Phosphate; Pyrophosphate; Water

References
PMID 8196651, PMID 7961476, PMID 15210723, PMID 7476212, PMID 8789261, PMID 9169874, PMID 11544256, PMID 8196765, PMID 24374639, PMID 7608137, PMID 1332308, PMID 8972579, PMID 8203164

Pathway: Cardiolipin Biosynthesis CL(15:1(11Z)/15:1(9Z)/18:1(9Z)/24:1(9Z)) (SMP0011149, PW012007)